One subsystem of Serinicoccus-marinus (paromita98/RECONSTRUCTION-OF-GENOME-SCALE-METABOLIC-MODEL), a genome-scale metabolic model of Serinicoccus marinus: 3 reactions and 3 genes.

- Chorismate → Prephenate in the cytosol. Chorismate pyruvatemutase (EC 5.4.99.5), encoded by NZ_CP043808_1_746980_748008.
- Oxaloacetate + Pretyrosine ⇌ L-Aspartate + Prephenate in the cytosol. L-arogenate:2-oxoglutarate aminotransferase (EC 2.6.1.78), encoded by NZ_CP043808_1_2527599_2528774.
- 2-Oxoglutarate + Pretyrosine ⇌ L-Glutamate + Prephenate in the cytosol. L-arogenate:2-oxoglutarate aminotransferase (EC 2.6.1.79), encoded by NZ_CP043808_1_2527596_2528786.

Subsystem: L-tyrosine biosynthesis II